Exchange and demand reactions in an organism or community that the file does not name
Subsystem of iECO26_1355 (pascalaldo/bigg_models_data), a genome-scale metabolic model of an organism or community that the file does not name. It holds 219 reactions.

Boundary reactions, cytosol, leaves the system: p-Cresol; Aminoacetaldehyde; (2R,4S)-2-methyl-2,3,3,4-tetrahydroxytetrahydrofuran; Oxamate.

Boundary reactions, extracellular space, leaves the system: (R)-Propane-1,2-diol; (S)-Propane-1,2-diol; 1,4-alpha-D-glucan; 2',3'-Cyclic AMP; 2',3'-Cyclic CMP; 2',3'-Cyclic GMP; 2',3'-Cyclic UMP; 2,3-diaminopropionate; meso-2,6-Diaminoheptanedioate; 3,4-Dihydroxyphenylacetaldehyde; 3'-AMP; 3'-cmp; 3'-GMP; 3-hydroxycinnamic acid; 3-Hydroxypropanoate; 3-(3-hydroxy-phenyl)propionate; 3'-UMP; 5-Dehydro-D-gluconate; 5-Methylthio-D-ribose; L-alanine-D-glutamate; L-alanine-D-glutamate-meso-2,6-diaminoheptanedioate; L-alanine-D-glutamate-meso-2,6-diaminoheptanedioate-D-alanine; L-alanine-L-glutamate; N-Acetyl-D-galactosamine 1-phosphate; N-Acetyl-D-glucosamine 1-phosphate; N-Acetylmuramate; 4-Amino-4-deoxy-L-arabinose modified core oligosaccharide lipid A; O-Acetyl-L-serine; silver; Agmatine; beta-Alanine; D-Alanine; L-Alanine; D-Allose; N-Acetyl-D-glucosamine(anhydrous)N-Acetylmuramic acid; L-Arabinose; aerobactin minus Fe3; Aerobactin; L-Arginine; L-Ascorbate; L-Asparagine; L-Aspartate; Chloramphenicol; core oligosaccharide lipid A; core oligosaccharide lipid A diphosphate; coprogen; coprogen unloaded (no Fe(III)); D-Carnitine; Cu+; Hydrogen cyanide; D-Cysteine; L-Cysteine; Deoxyadenosine; dAMP; Decanoate (n-C10:0); dCMP; dGMP; Dihydroxyacetone; dIMP; doxorubicin; dUMP; (enterobacterial common antigen)x4 core oligosaccharide lipid A; phosphoethanolamine KDO(2)-lipid (A); Enterochelin; D-Fructose 6-phosphate; Fe(III)dicitrate; ferric 2,3-dihydroxybenzoylserine; Fe(III)hydroxamate; Fe(III)hydoxamate, unloaded; Ferrichrome minus Fe(III); Fe-enterobactin; ferroxamine; ferroxamine minus Fe(3); fructoselysine; L-Fucose; fusidic acid; D-Glucose 1-phosphate; sn-Glycero-3-phosphocholine; sn-Glycero-3-phosphoethanolamine; Glycerophosphoglycerol; sn-Glycero-3-phospho-1-inositol; Glycerophosphoserine; beta D-Galactose; alpha-D-Galactose 1-phosphate; D-Galactarate; D-Galactonate; L-Galactonate; D-Glucosamine 6-phosphate; GDP; D-Glucuronate 1-phosphate; L-Glutamine; L-Glutamate; D-Glyceraldehyde; (R)-Glycerate; Glycerol 2-phosphate; GMP; hepta-acylated core oligosaccharide lipid A (E. coli); hepta-acylated KDO(2)-lipid (A); Hexadecenoate (n-C16:1); L-Histidine; L-Homoserine; Hexanoate (n-C6:0); L-Idonate; L-Isoleucine; IMP; KDO(2)-lipid IV(A); D-Lactate; L-Lactate; L-Leucine; KDO(2)-lipid (A); cold adapted KDO(2)-lipid (A); Lipoate; L-Lysine; L-Lyxose; D-Malate; L-Malate; Maltopentaose; Maltotetraose; 2(alpha-D-Mannosyl)-D-glycerate; D-Methionine; L-Methionine; L-methionine-R-sulfoxide; L-Methionine Sulfoxide; minocycline; myo-Inositol hexakisphosphate; S-Methyl-L-methionine; novobiocin; (O16 antigen)x4 core oligosaccharide lipid A; Superoxide anion; octanoate (n-C8:0); Phenylacetaldehyde; L-Phenylalanine; (R)-Pantothenate; L-Proline; L-Prolinylglycine; psicoselysine; O-Phospho-L-serine; Quinate; alpha-D-Ribose 5-phosphate; rifampin; D-Ribose; D-Sorbitol; D-Serine; L-Serine; sulfur dioxide; D-tartrate; L-tartrate; Thiocyanate; L-Threonine; L-Threonine O-3-phosphate.

Boundary reactions, extracellular space, leaves the system: L-Tryptophan; tetradecenoate (n-C14:1); tetracycline; L-Tyrosine; Phosphotyrosine; UDP-N-acetyl-D-glucosamine; UDP-N-acetyl-D-galactosamine; UDPglucose; UDPgalactose; UDP-D-glucuronate; UMP; L-Valine; Xanthosine 5'-phosphate; D-Xylose; L-Xylulose; Ferrioxamine-B-fe; Ferrioxamine-B; tricarballylate; Trithionate; 4-Hydroxy-L-threonine; Ferrioxamine-E-fe; Ferrioxamine-E; Phosphoenolpyruvate; 2-3-dihydroxybenzoylserine trimer; Salmochelin-S4; D-Tagatose; Salmochelin-S2-Fe-III; L-Cystine; 2-3-dihydroxybenzoylserine trimer-Fe-III; Salmochelin-S4-Fe-III; D-Glycerate-2-phosphate; Formamide; Membrane LPS mixture; Salmochelin-SX; 2-Aminoethylphosphonate; Isocitrate; O-antigen-x20-core-oligosaccharide-lipid-A; residual-atoms-of-reaction-DMBZIDSYN; Ferrioxamine-G-fe; Salmochelin-S2; N-Ribosylnicotinamide; Aminoimidazole-riboside; 1-deoxy-D-xylulose; 3-Phospho-D-glycerate; Undecaprenyl diphosphate galactose-rhamnose-mannose-abequose; Undecaprenyl diphosphate galactose-rhamnose-mannose-abequose-acetyl; L-gulonate; Ferrioxamine-G; Ribitol; D-Arabitol; Iron; KO-KDO-LIPID A; 3 Hydroxyphenylacetic acid; 4 Hydroxyphenylacetic acid; 3 Nitrotyramine; 6 Aminopenicillanic acid; Penicillin G; O6 antigen x4 core oligosaccharide lipid A; D-Arabinose; 4-Hydroxyphenylacetate.

Boundary reactions, extracellular space, both ways: D-Glucose; selenite; tungstate.

Boundary reactions, extracellular space, closed by default: Chitobiose.

Boundary reactions, periplasm, leaves the system: 2 3 2'3' Tetrakis beta hydroxymyristoyl D glucosaminyl 1 6 beta D glucosamine 1 4' bisphosphate.